Aminobenzoate degradation in Bacillus subtilis subsp. subtilis str. 168
Subsystem of 224308.43 (emmamglass/ProbioticsAndWomensHealth), a genome-scale metabolic model of Bacillus subtilis subsp. subtilis str. 168. It holds 7 reactions and 15 genes.
The model file names no subsystems; reactions are grouped by the subsystem or pathway that their identifiers have in BiGG, VMH, KEGG or MetaCyc, so a group may be only a fragment of its pathway.
The model names genes by KEGG entries, such as bsn:BSn5_13420. These are probably homologs, not this organism's own genes.

reaction | equation | compartment | EC | gene rule | PMID
rxn00921_c: 4-Hydroxybenzoate Carboxy-Lyase (Phenol-Forming) | 4-Hydroxybenzoate + H+ -> Phenol + CO2 | cytosol | 4.1.1.61 | bsn:BSn5_13420 or bsu:BSU03630 or bsu:BSU03640 or bsl:A7A1_2129 | -
rxn03969_c: vanillin:NAD oxidoreductase | Vanillin + H2O + NAD <-> Vanillate + NADH + 2 H+ | cytosol | 1.2.1.67 | bsu:BSU07350 or phr:C6569_00880 or pstg:E8M01_18255 | -
rxn27618_c: 4-Nitrophenylphosphatase | 4-Nitrophenyl phosphate + H2O <-> PNP + Phosphate | cytosol | 3.1.3.1, 3.1.3.2, 3.1.3.41 | bsu:BSU32290 or afg:AFULGI_00003740 | -
rxn07541_c: rxn07541 | o-Nitrobenzoate + 2 NADPH + 2 H+ <-> o-Hydroxylaminobenzoate + H2O + 2 NADP | cytosol | 1.7.1.- | ag:BAF56676 | -
rxn01034_c: Benzoyl phosphate phosphohydrolase | Benzoyl phosphate + H2O -> Benzoate + Phosphate + H+ | cytosol | 3.6.1.7 | bsu:BSU07640 | -
rxn07623_c: 3-hydroxy-5-oxohexanoyl-CoA:acetate CoA-transferase | 3-Hydroxy-5-oxohexanoate + Acetyl-CoA <-> 3-Hydroxy-5-oxohexanoyl-CoA + Acetate | cytosol | 2.8.3.-, 2.8.3.8 | bsl:A7A1_2844 or bsh:BSU6051_19720 | -
rxn03869_c: Acylamide aminohydrolase | Benzamide + H2O -> NH3 + Benzoate | cytosol | 3.5.1.4 | lagg:B0E33_10030 or vei:Veis_0353 | -

Genes: bsn:BSn5_13420, bsu:BSU03630, bsu:BSU03640, bsl:A7A1_2129, bsu:BSU07350, phr:C6569_00880, pstg:E8M01_18255, bsu:BSU32290, afg:AFULGI_00003740, ag:BAF56676, bsu:BSU07640, bsl:A7A1_2844, bsh:BSU6051_19720, lagg:B0E33_10030, vei:Veis_0353